One subsystem of AGORA 1.03 Klebsiella pneumoniae pneumoniae MGH78578, a genome-scale metabolic model of Klebsiella pneumoniae pneumoniae MGH78578: 5 reactions and 9 genes.

reaction | equation | compartment | EC | gene rule | PMID
2,3-dihydroxybenzoate adenylate synthase | 2,3-Dihydroxybenzoate + ATP + proton -> (2,3-Dihydroxybenzoyl)adenylate + Diphosphate | cytosol | 2.7.7.58 | 272620.3.peg.631 | -
Malonate decarboxylase | Malonate + proton -> acetate + carbon dioxide | cytosol | - | 272620.3.peg.1565 and 272620.3.peg.1567 and 272620.3.peg.1568 and 272620.3.peg.1569 and 272620.3.peg.1570 and 272620.3.peg.1571 | -
NADPH protein-disulfide oxidoreductase | Nicotinamide adenine dinucleotide phosphate + Protein dithiol <-> proton + Nicotinamide adenine dinucleotide phosphate - reduced + Protein disulfide | cytosol | - | 272620.3.peg.4542 | -
RE3351C | 5-Hydroxyisourate + Water <-> (R)-Allantoin + carbon dioxide | cytosol | - | - | -
Peptide-methionine thioredoxin-disulfide S-oxidoreductase | Water + Peptide-L-methionine + Oxidized thioredoxin <-> Peptide-L-methionine (R)-S-oxide + Reduced thioredoxin | cytosol | - | 272620.3.peg.1217 | -

Genes: 272620.3.peg.631, 272620.3.peg.1565, 272620.3.peg.1567, 272620.3.peg.1568, 272620.3.peg.1569, 272620.3.peg.1570, 272620.3.peg.1571, 272620.3.peg.4542, 272620.3.peg.1217

Subsystem: Others